HepG2_ecModel_batch (SysBioChalmers/EnzymeConstrained_humanModels): Reactions with no subsystem (part 7 of 10)
Organism: an organism or community that the file does not name
3167 reactions.

1843. (arm) (arm_HMR_3691)
   cholesterol-ester-palm + H2O => pmet_HMR_3691  (endoplasmic reticulum)

1844. (arm) (arm_HMR_3692)
   cholesterol-ester-7-hexa + H2O => pmet_HMR_3692  (endoplasmic reticulum)

1845. (arm) (arm_HMR_3693)
   cholesterol-ester-palmn + H2O => pmet_HMR_3693  (endoplasmic reticulum)

1846. (arm) (arm_HMR_3694)
   cholesterol-ester-hepta + H2O => pmet_HMR_3694  (endoplasmic reticulum)

1847. (arm) (arm_HMR_3695)
   cholesterol-ester-10-hepta + H2O => pmet_HMR_3695  (endoplasmic reticulum)

1848. (arm) (arm_HMR_3696)
   cholesterol-ester-9-heptade + H2O => pmet_HMR_3696  (endoplasmic reticulum)

1849. (arm) (arm_HMR_3697)
   cholesterol-ester-stea + H2O => pmet_HMR_3697  (endoplasmic reticulum)

1850. (arm) (arm_HMR_3698)
   cholesterol-ester-13-octade + H2O => pmet_HMR_3698  (endoplasmic reticulum)

1851. (arm) (arm_HMR_3699)
   cholesterol-ester-cis-vac + H2O => pmet_HMR_3699  (endoplasmic reticulum)

1852. (arm) (arm_HMR_3700)
   cholesterol-ester-ol + H2O => pmet_HMR_3700  (endoplasmic reticulum)

1853. (arm) (arm_HMR_3701)
   cholesterol-ester-9-octa + H2O => pmet_HMR_3701  (endoplasmic reticulum)

1854. (arm) (arm_HMR_3703)
   cholesterol-ester-6,9-octa + H2O => pmet_HMR_3703  (endoplasmic reticulum)

1855. (arm) (arm_HMR_3704)
   cholesterol-ester-nanode + H2O => pmet_HMR_3704  (endoplasmic reticulum)

1856. (arm) (arm_HMR_3705)
   cholesterol-ester-eico + H2O => pmet_HMR_3705  (endoplasmic reticulum)

1857. (arm) (arm_HMR_3706)
   cholesterol-ester-13-eicose + H2O => pmet_HMR_3706  (endoplasmic reticulum)

1858. (arm) (arm_HMR_3707)
   cholesterol-ester-11-eico + H2O => pmet_HMR_3707  (endoplasmic reticulum)

1859. (arm) (arm_HMR_3708)
   cholesterol-ester-9-eicose + H2O => pmet_HMR_3708  (endoplasmic reticulum)

1860. (arm) (arm_HMR_3709)
   cholesterol-ester-8,11-eico + H2O => pmet_HMR_3709  (endoplasmic reticulum)

1861. (arm) (arm_HMR_3710)
   cholesterol-ester-5,8,11-eico + H2O => pmet_HMR_3710  (endoplasmic reticulum)

1862. (arm) (arm_HMR_3711)
   cholesterol-ester-heneico + H2O => pmet_HMR_3711  (endoplasmic reticulum)

1863. (arm) (arm_HMR_3712)
   cholesterol-ester-docosa + H2O => pmet_HMR_3712  (endoplasmic reticulum)

1864. (arm) (arm_HMR_3713)
   cholesterol-ester-13-docose + H2O => pmet_HMR_3713  (endoplasmic reticulum)

1865. (arm) (arm_HMR_3714)
   cholesterol-ester-11-docose + H2O => pmet_HMR_3714  (endoplasmic reticulum)

1866. (arm) (arm_HMR_3715)
   cholesterol-ester-trico + H2O => pmet_HMR_3715  (endoplasmic reticulum)

1867. (arm) (arm_HMR_3716)
   cholesterol-ester-tetraco + H2O => pmet_HMR_3716  (endoplasmic reticulum)

1868. (arm) (arm_HMR_3717)
   cholesterol-ester-15-tetra + H2O => pmet_HMR_3717  (endoplasmic reticulum)

1869. (arm) (arm_HMR_3718)
   cholesterol-ester-hexacosa + H2O => pmet_HMR_3718  (endoplasmic reticulum)

1870. (arm) (arm_HMR_3719)
   cholesterol-ester-hexecose + H2O => pmet_HMR_3719  (endoplasmic reticulum)

1871. (arm) (arm_HMR_3720)
   cholesterol-ester-linolen + H2O => pmet_HMR_3720  (endoplasmic reticulum)

1872. (arm) (arm_HMR_3721)
   cholesterol-ester-6,9,12,15-octa + H2O => pmet_HMR_3721  (endoplasmic reticulum)

1873. (arm) (arm_HMR_3722)
   cholesterol-ester-8,11,14,17-eico + H2O => pmet_HMR_3722  (endoplasmic reticulum)

1874. (arm) (arm_HMR_3723)
   cholesterol-ester-5,8,11,14,17-eico + H2O => pmet_HMR_3723  (endoplasmic reticulum)

1875. (arm) (arm_HMR_3724)
   cholesterol-ester-7,10,13,16,19-docosa + H2O => pmet_HMR_3724  (endoplasmic reticulum)

1876. (arm) (arm_HMR_3725)
   cholesterol-ester-9,12,15,18,21-tetra + H2O => pmet_HMR_3725  (endoplasmic reticulum)

1877. (arm) (arm_HMR_3726)
   cholesterol-ester-6,9,12,15,18,21-tetra + H2O => pmet_HMR_3726  (endoplasmic reticulum)

1878. (arm) (arm_HMR_3727)
   cholesterol-ester-4,7,10,13,16,19-doco + H2O => pmet_HMR_3727  (endoplasmic reticulum)

1879. (arm) (arm_HMR_3728)
   cholesterol-ester-11,14,17-eico + H2O => pmet_HMR_3728  (endoplasmic reticulum)

1880. (arm) (arm_HMR_3729)
   cholesterol-ester-13,16,19-doco + H2O => pmet_HMR_3729  (endoplasmic reticulum)

1881. (arm) (arm_HMR_3732)
   cholesterol-ester-lin + H2O => pmet_HMR_3732  (endoplasmic reticulum)

1882. (arm) (arm_HMR_3733)
   cholesterol-ester-gamma-lin + H2O => pmet_HMR_3733  (endoplasmic reticulum)

1883. (arm) (arm_HMR_3734)
   cholesterol-ester-dihomo-gamma + H2O => pmet_HMR_3734  (endoplasmic reticulum)

1884. (arm) (arm_HMR_3735)
   cholesterol-ester-arach + H2O => pmet_HMR_3735  (endoplasmic reticulum)

1885. (arm) (arm_HMR_3736)
   cholesterol-ester-7,10,13,16-docosa + H2O => pmet_HMR_3736  (endoplasmic reticulum)

1886. (arm) (arm_HMR_3737)
   cholesterol-ester-9,12,15,18-tetraco + H2O => pmet_HMR_3737  (endoplasmic reticulum)

1887. (arm) (arm_HMR_3738)
   cholesterol-ester-6,9,12,15,18-tetraco + H2O => pmet_HMR_3738  (endoplasmic reticulum)

1888. (arm) (arm_HMR_3739)
   cholesterol-ester-4,7,10,13,16-docosa + H2O => pmet_HMR_3739  (endoplasmic reticulum)

1889. (arm) (arm_HMR_3740)
   cholesterol-ester-11,14-eicosa + H2O => pmet_HMR_3740  (endoplasmic reticulum)

1890. (arm) (arm_HMR_3741)
   cholesterol-ester-13,16-docosa + H2O => pmet_HMR_3741  (endoplasmic reticulum)

1891. (arm) (arm_HMR_0716)
   H2O + phytoceramide pool => pmet_HMR_0716  (cytosol)

1892. (arm) (arm_HMR_0735)
   ceramide pool + PC-LD pool => pmet_HMR_0735  (Golgi apparatus)

1893. (arm) (arm_HMR_0744)
   ATP + sphinganine => pmet_HMR_0744  (cytosol)

1894. (arm) (arm_HMR_0746)
   H2O + sphinganine-1-phosphate => pmet_HMR_0746  (cytosol)

1895. (arm) (arm_HMR_0750)
   acyl-CoA-LD-SM pool + sphinganine => pmet_HMR_0750  (cytosol)

1896. (arm) (arm_HMR_0753)
   dihydroceramide pool + H2O => pmet_HMR_0753  (cytosol)

1897. (arm) (arm_HMR_0758)
   ceramide pool + CoA => pmet_HMR_0758  (cytosol)

1898. (arm) (arm_HMR_0762)
   glucosylceramide pool + H2O => pmet_HMR_0762  (cytosol)

1899. (arm) (arm_HMR_0765)
   glucosylceramide pool + UDP-galactose => pmet_HMR_0765  (endoplasmic reticulum)

1900. (arm) (arm_HMR_0767)
   ceramide-1P pool + H2O => pmet_HMR_0767  (cytosol)

1901. (arm) (arm_HMR_0773)
   ATP + sphingosine => pmet_HMR_0773  (cytosol)

1902. (arm) (arm_HMR_0775)
   H2O + sphingosine-1-phosphate => pmet_HMR_0775  (cytosol)

1903. (No1) (HMR_0783No1)
   H2O + sphingosine-1-phosphate + 7.84683e-07 prot_O14494 => Pi + sphingosine  (extracellular)

1904. (arm) (arm_HMR_8155)
   CMP-N-acetylneuraminate + galactosylgloboside => pmet_HMR_8155  (Golgi apparatus)

1905. (arm) (arm_HMR_8167)
   CMP-N-acetylneuraminate + GA1 => pmet_HMR_8167  (Golgi apparatus)

1906. (arm) (arm_HMR_8168)
   CMP-N-acetylneuraminate + GM1b => pmet_HMR_8168  (Golgi apparatus)

1907. (arm) (arm_HMR_8188)
   CMP-N-acetylneuraminate + GM1 => pmet_HMR_8188  (Golgi apparatus)

1908. (arm) (arm_HMR_8189)
   CMP-N-acetylneuraminate + GD1b => pmet_HMR_8189  (Golgi apparatus)

1909. (arm) (arm_HMR_8246)
   H2O + sphingosylphosphorylcholine => pmet_HMR_8246  (cytosol)

1910. (arm) (arm_HMR_0453)
   glyceraldehyde + H+ + NADPH => pmet_HMR_0453  (cytosol)

1911. (arm) (arm_HMR_0456)
   glyceraldehyde + H2O + NAD+ => pmet_HMR_0456  (cytosol)

1912. (arm) (arm_HMR_0458)
   glycerol + NADP+ => pmet_HMR_0458  (mitochondria)

1913. (arm) (arm_HMR_0459)
   glyceraldehyde + H2O + NAD+ => pmet_HMR_0459  (mitochondria)

1914. (arm) (arm_HMR_0486)
   lauroyl-CoA + sn-glycerol-3-phosphate => pmet_HMR_0486  (cytosol)

1915. (arm) (arm_HMR_0487)
   sn-glycerol-3-phosphate + tridecanoyl-CoA => pmet_HMR_0487  (cytosol)

1916. (arm) (arm_HMR_0488)
   myristoyl-CoA + sn-glycerol-3-phosphate => pmet_HMR_0488  (cytosol)

1917. (arm) (arm_HMR_0489)
   (9E)-tetradecenoyl-CoA + sn-glycerol-3-phosphate => pmet_HMR_0489  (cytosol)

1918. (arm) (arm_HMR_0490)
   (7Z)-tetradecenoyl-CoA + sn-glycerol-3-phosphate => pmet_HMR_0490  (cytosol)

1919. (arm) (arm_HMR_0491)
   5-tetradecenoyl-CoA + sn-glycerol-3-phosphate => pmet_HMR_0491  (cytosol)

1920. (arm) (arm_HMR_0492)
   pentadecanoyl-CoA + sn-glycerol-3-phosphate => pmet_HMR_0492  (cytosol)

1921. (arm) (arm_HMR_0493)
   palmitoyl-CoA + sn-glycerol-3-phosphate => pmet_HMR_0493  (cytosol)

1922. (arm) (arm_HMR_0494)
   palmitoleoyl-CoA + sn-glycerol-3-phosphate => pmet_HMR_0494  (cytosol)

1923. (arm) (arm_HMR_0495)
   7-hexadecenoyl-CoA + sn-glycerol-3-phosphate => pmet_HMR_0495  (cytosol)

1924. (arm) (arm_HMR_0496)
   heptadecanoyl-CoA + sn-glycerol-3-phosphate => pmet_HMR_0496  (cytosol)

1925. (arm) (arm_HMR_0497)
   (10Z)-heptadecenoyl-CoA + sn-glycerol-3-phosphate => pmet_HMR_0497  (cytosol)

1926. (arm) (arm_HMR_0498)
   9-heptadecenoyl-CoA + sn-glycerol-3-phosphate => pmet_HMR_0498  (cytosol)

1927. (arm) (arm_HMR_0499)
   sn-glycerol-3-phosphate + stearoyl-CoA => pmet_HMR_0499  (cytosol)

1928. (arm) (arm_HMR_0500)
   (13Z)-octadecenoyl-CoA + sn-glycerol-3-phosphate => pmet_HMR_0500  (cytosol)

1929. (arm) (arm_HMR_0501)
   cis-vaccenoyl-CoA + sn-glycerol-3-phosphate => pmet_HMR_0501  (cytosol)

1930. (arm) (arm_HMR_0502)
   oleoyl-CoA + sn-glycerol-3-phosphate => pmet_HMR_0502  (cytosol)

1931. (arm) (arm_HMR_0503)
   (9E)-octadecenoyl-CoA + sn-glycerol-3-phosphate => pmet_HMR_0503  (cytosol)

1932. (arm) (arm_HMR_0504)
   (7Z)-octadecenoyl-CoA + sn-glycerol-3-phosphate => pmet_HMR_0504  (cytosol)

1933. (arm) (arm_HMR_0505)
   (6Z,9Z)-octadecadienoyl-CoA + sn-glycerol-3-phosphate => pmet_HMR_0505  (cytosol)

1934. (arm) (arm_HMR_0506)
   nonadecanoyl-CoA + sn-glycerol-3-phosphate => pmet_HMR_0506  (cytosol)

1935. (arm) (arm_HMR_0507)
   eicosanoyl-CoA + sn-glycerol-3-phosphate => pmet_HMR_0507  (cytosol)

1936. (arm) (arm_HMR_0508)
   (13Z)-eicosenoyl-CoA + sn-glycerol-3-phosphate => pmet_HMR_0508  (cytosol)

1937. (arm) (arm_HMR_0509)
   (11Z)-eicosenoyl-CoA + sn-glycerol-3-phosphate => pmet_HMR_0509  (cytosol)

1938. (arm) (arm_HMR_0510)
   9-eicosenoyl-CoA + sn-glycerol-3-phosphate => pmet_HMR_0510  (cytosol)

1939. (arm) (arm_HMR_0511)
   (8Z,11Z)-eicosadienoyl-CoA + sn-glycerol-3-phosphate => pmet_HMR_0511  (cytosol)

1940. (arm) (arm_HMR_0512)
   (5Z,8Z,11Z)-eicosatrienoyl-CoA + sn-glycerol-3-phosphate => pmet_HMR_0512  (cytosol)

1941. (arm) (arm_HMR_0513)
   heneicosanoyl-CoA + sn-glycerol-3-phosphate => pmet_HMR_0513  (cytosol)

1942. (arm) (arm_HMR_0514)
   docosanoyl-CoA + sn-glycerol-3-phosphate => pmet_HMR_0514  (cytosol)

1943. (arm) (arm_HMR_0515)
   (13Z)-docosenoyl-CoA + sn-glycerol-3-phosphate => pmet_HMR_0515  (cytosol)

1944. (arm) (arm_HMR_0516)
   (11Z)-docosenoyl-CoA + sn-glycerol-3-phosphate => pmet_HMR_0516  (cytosol)

1945. (arm) (arm_HMR_0517)
   sn-glycerol-3-phosphate + tricosanoyl-CoA => pmet_HMR_0517  (cytosol)

1946. (arm) (arm_HMR_0518)
   sn-glycerol-3-phosphate + tetracosanoyl-CoA => pmet_HMR_0518  (cytosol)

1947. (arm) (arm_HMR_0519)
   (15Z)-tetracosenoyl-CoA + sn-glycerol-3-phosphate => pmet_HMR_0519  (cytosol)

1948. (arm) (arm_HMR_0520)
   hexacosanoyl-CoA + sn-glycerol-3-phosphate => pmet_HMR_0520  (cytosol)

1949. (arm) (arm_HMR_0521)
   hexacosenoyl-CoA + sn-glycerol-3-phosphate => pmet_HMR_0521  (cytosol)

1950. (arm) (arm_HMR_0522)
   linolenoyl-CoA + sn-glycerol-3-phosphate => pmet_HMR_0522  (cytosol)

1951. (arm) (arm_HMR_0523)
   (6Z,9Z,12Z,15Z)-octadecatetraenoyl-CoA + sn-glycerol-3-phosphate => pmet_HMR_0523  (cytosol)

1952. (arm) (arm_HMR_0524)
   (8Z,11Z,14Z,17Z)-eicosatetraenoyl-CoA + sn-glycerol-3-phosphate => pmet_HMR_0524  (cytosol)

1953. (arm) (arm_HMR_0525)
   (5Z,8Z,11Z,14Z,17Z)-eicosapentaenoyl-CoA + sn-glycerol-3-phosphate => pmet_HMR_0525  (cytosol)

1954. (arm) (arm_HMR_0526)
   (7Z,10Z,13Z,16Z,19Z)-docosapentaenoyl-CoA + sn-glycerol-3-phosphate => pmet_HMR_0526  (cytosol)

1955. (arm) (arm_HMR_0527)
   (9Z,12Z,15Z,18Z,21Z)-tetracosapentaenoyl-CoA + sn-glycerol-3-phosphate => pmet_HMR_0527  (cytosol)

1956. (arm) (arm_HMR_0528)
   (6Z,9Z,12Z,15Z,18Z,21Z)-tetracosahexaenoyl-CoA + sn-glycerol-3-phosphate => pmet_HMR_0528  (cytosol)

1957. (arm) (arm_HMR_0529)
   (4Z,7Z,10Z,13Z,16Z,19Z)-docosahexaenoyl-CoA + sn-glycerol-3-phosphate => pmet_HMR_0529  (cytosol)

1958. (arm) (arm_HMR_0530)
   (11Z,14Z,17Z)-eicosatrienoyl-CoA + sn-glycerol-3-phosphate => pmet_HMR_0530  (cytosol)

1959. (arm) (arm_HMR_0531)
   13,16,19-docosatrienoyl-CoA + sn-glycerol-3-phosphate => pmet_HMR_0531  (cytosol)

1960. (arm) (arm_HMR_0532)
   10,13,16,19-docosatetraenoyl-CoA + sn-glycerol-3-phosphate => pmet_HMR_0532  (cytosol)

1961. (arm) (arm_HMR_0533)
   12,15,18,21-tetracosatetraenoyl-CoA + sn-glycerol-3-phosphate => pmet_HMR_0533  (cytosol)

1962. (arm) (arm_HMR_0534)
   linoleoyl-CoA + sn-glycerol-3-phosphate => pmet_HMR_0534  (cytosol)

1963. (arm) (arm_HMR_0535)
   gamma-linolenoyl-CoA + sn-glycerol-3-phosphate => pmet_HMR_0535  (cytosol)

1964. (arm) (arm_HMR_0536)
   dihomo-gamma-linolenoyl-CoA + sn-glycerol-3-phosphate => pmet_HMR_0536  (cytosol)

1965. (arm) (arm_HMR_0537)
   arachidonyl-CoA + sn-glycerol-3-phosphate => pmet_HMR_0537  (cytosol)

1966. (arm) (arm_HMR_0538)
   (7Z,10Z,13Z,16Z)-docosatetraenoyl-CoA + sn-glycerol-3-phosphate => pmet_HMR_0538  (cytosol)

1967. (arm) (arm_HMR_0539)
   (9Z,12Z,15Z,18Z)-tetracosatetraenoyl-CoA + sn-glycerol-3-phosphate => pmet_HMR_0539  (cytosol)

1968. (arm) (arm_HMR_0540)
   (6Z,9Z,12Z,15Z,18Z)-tetracosapentaenoyl-CoA + sn-glycerol-3-phosphate => pmet_HMR_0540  (cytosol)

1969. (arm) (arm_HMR_0541)
   (4Z,7Z,10Z,13Z,16Z)-docosapentaenoyl-CoA + sn-glycerol-3-phosphate => pmet_HMR_0541  (cytosol)

1970. (arm) (arm_HMR_0542)
   (11Z,14Z)-eicosadienoyl-CoA + sn-glycerol-3-phosphate => pmet_HMR_0542  (cytosol)

1971. (arm) (arm_HMR_0543)
   (13Z,16Z)-docosadienoyl-CoA + sn-glycerol-3-phosphate => pmet_HMR_0543  (cytosol)

1972. (arm) (arm_HMR_0544)
   10,13,16-docosatrienoyl-CoA + sn-glycerol-3-phosphate => pmet_HMR_0544  (cytosol)

1973. (arm) (arm_HMR_0588)
   1-acylglycerol-3P-LD-TG1 pool + acyl-CoA-LD-TG2 pool => pmet_HMR_0588  (cytosol)

1974. (arm) (arm_HMR_0596)
   H2O + phosphatidate-LD-TAG pool => pmet_HMR_0596  (cytosol)

1975. (arm) (arm_HMR_5254)
   H2O + PC-LD pool => pmet_HMR_5254  (lysosome)

1976. (arm) (arm_HMR_7599)
   1-alkyl-2-acylglycerol + CDP-ethanolamine => pmet_HMR_7599  (cytosol)

1977. (arm) (arm_HMR_0448)
   ATP + glycerol => pmet_HMR_0448  (mitochondria)

1978. (arm) (arm_HMR_0450)
   ATP + glycerol => pmet_HMR_0450  (cytosol)

1979. (arm) (arm_HMR_0468)
   1,2-diacylglycerol-bile-PC pool + CDP-choline + H+ => pmet_HMR_0468  (cytosol)

1980. (arm) (arm_HMR_0479)
   DHAP + H+ + NADH => pmet_HMR_0479  (cytosol)

1981. (arm) (arm_HMR_0481)
   DHAP + H+ + NADH => pmet_HMR_0481  (peroxisome)

1982. (arm) (arm_HMR_0579)
   acyl-CoA-CL pool + sn-glycerol-3-phosphate => pmet_HMR_0579  (mitochondria)

1983. (arm) (arm_HMR_0580)
   1-acylglycerol-3P-CL pool + acyl-CoA-CL pool => pmet_HMR_0580  (mitochondria)

1984. (arm) (arm_HMR_0581)
   CTP + phosphatidate-CL pool => pmet_HMR_0581  (mitochondria)

1985. (arm) (arm_HMR_0589)
   1-acylglycerol-3P-LD-PC pool + acyl-CoA-LD-PC pool => pmet_HMR_0589  (cytosol)

1986. (arm) (arm_HMR_0590)
   1-acylglycerol-3P-LD-PE pool + acyl-CoA-LD-PE pool => pmet_HMR_0590  (cytosol)

1987. (arm) (arm_HMR_0591)
   1-acylglycerol-3P-LD-PS pool + acyl-CoA-LD-PS pool => pmet_HMR_0591  (cytosol)

1988. (arm) (arm_HMR_0592)
   1-acylglycerol-3P-LD-PI pool + acyl-CoA-LD-PI pool => pmet_HMR_0592  (cytosol)

1989. (arm) (arm_HMR_0593)
   1-acylglycerol-3P-LD-SM pool + acyl-CoA-LD-SM pool => pmet_HMR_0593  (cytosol)

1990. (arm) (arm_HMR_0594)
   1-acylglycerol-3P-bile-PC pool + acyl-CoA-bile-PC pool => pmet_HMR_0594  (cytosol)

1991. (arm) (arm_HMR_0597)
   H2O + phosphatidate-LD-PC pool => pmet_HMR_0597  (cytosol)

1992. (arm) (arm_HMR_0598)
   H2O + phosphatidate-LD-PE pool => pmet_HMR_0598  (cytosol)

1993. (arm) (arm_HMR_0599)
   H2O + phosphatidate-LD-PS pool => pmet_HMR_0599  (cytosol)

1994. (arm) (arm_HMR_0600)
   H2O + phosphatidate-LD-PI pool => pmet_HMR_0600  (cytosol)

1995. (arm) (arm_HMR_0601)
   H2O + phosphatidate-LD-SM pool => pmet_HMR_0601  (cytosol)

1996. (arm) (arm_HMR_0602)
   H2O + phosphatidate-bile-PC pool => pmet_HMR_0602  (cytosol)

1997. (arm) (arm_HMR_0607)
   CDP-diacylglycerol-LD-PI pool + PPi => pmet_HMR_0607  (cytosol)

1998. (arm) (arm_HMR_0614)
   1,2-diacylglycerol-LD-PE pool + CDP-ethanolamine => pmet_HMR_0614  (cytosol)

1999. (arm) (arm_HMR_0615)
   1,2-diacylglycerol-LD-PS pool + CDP-ethanolamine => pmet_HMR_0615  (cytosol)

2000. (arm) (arm_HMR_0625)
   1,2-diacylglycerol-LD-PC pool + CDP-choline + H+ => pmet_HMR_0625  (cytosol)

2001. (arm) (arm_HMR_0636)
   ATP + choline => pmet_HMR_0636  (cytosol)

2002. (arm) (arm_HMR_0638)
   CTP + phosphocholine => pmet_HMR_0638  (cytosol)

2003. (arm) (arm_HMR_0648)
   ATP + ethanolamine => pmet_HMR_0648  (cytosol)

2004. (arm) (arm_HMR_7611)
   2-acetyl-1-alkyl-sn-glycero-3-phosphocholine + H2O => pmet_HMR_7611  (cytosol)

2005. (arm) (arm_HMR_8518)
   2-acetyl-1-alkyl-sn-glycero-3-phosphocholine + H2O => pmet_HMR_8518  (cytosol)

2006. (arm) (arm_HMR_8523)
   H2O + PC-LD pool => pmet_HMR_8523  (Golgi apparatus)

2007. (arm) (arm_HMR_8525)
   H2O + PC-LD pool => pmet_HMR_8525  (endoplasmic reticulum)

2008. (arm) (arm_HMR_0817)
   CMP-N-acetylneuraminate + GA1 => pmet_HMR_0817  (cytosol)

2009. (arm) (arm_HMR_0819)
   GA1 + H2O => pmet_HMR_0819  (cytosol)

2010. (arm) (arm_HMR_0821)
   GA2 + H2O => pmet_HMR_0821  (cytosol)

2011. (arm) (arm_HMR_0823)
   CMP-N-acetylneuraminate + GM1b => pmet_HMR_0823  (cytosol)

2012. (arm) (arm_HMR_0825)
   GM3 + H2O => pmet_HMR_0825  (cytosol)

2013. (arm) (arm_HMR_0828)
   GM2 + H2O => pmet_HMR_0828  (cytosol)

2014. (arm) (arm_HMR_0830)
   GM1 + H2O => pmet_HMR_0830  (cytosol)

2015. (arm) (arm_HMR_0837)
   CMP-N-acetylneuraminate + GM1 => pmet_HMR_0837  (cytosol)

2016. (arm) (arm_HMR_0838)
   GD1a + H2O => pmet_HMR_0838  (cytosol)

2017. (arm) (arm_HMR_0844)
   CMP-N-acetylneuraminate + GD1b => pmet_HMR_0844  (cytosol)

2018. (arm) (arm_HMR_0845)
   GT1b + H2O => pmet_HMR_0845  (cytosol)

2019. (arm) (arm_HMR_0847)
   GQ1b + H2O => pmet_HMR_0847  (cytosol)

2020. (arm) (arm_HMR_0850)
   GM2 + H2O => pmet_HMR_0850  (cytosol)

2021. (arm) (arm_HMR_0855)
   CMP-N-acetylneuraminate + GD3 => pmet_HMR_0855  (cytosol)

2022. (arm) (arm_HMR_0807)
   globoside + H2O => pmet_HMR_0807  (cytosol)

2023. (arm) (arm_HMR_0812)
   CMP-N-acetylneuraminate + galactosylgloboside => pmet_HMR_0812  (cytosol)

2024. (arm) (arm_HMR_0875)
   lc3Cer + UDP-galactose => pmet_HMR_0875  (cytosol)

2025. (arm) (arm_HMR_0889)
   paragloboside + UDP-N-acetylglucosamine => pmet_HMR_0889  (cytosol)

2026. (arm) (arm_HMR_0890)
   nLc5Cer + UDP-galactose => pmet_HMR_0890  (cytosol)

2027. (arm) (arm_HMR_0891)
   nLc6Cer + UDP-N-acetylglucosamine => pmet_HMR_0891  (cytosol)

2028. (arm) (arm_HMR_0898)
   GDP-L-fucose + nLc6Cer => pmet_HMR_0898  (cytosol)

2029. (arm) (arm_HMR_0787)
   glucosylceramide pool + H2O => pmet_HMR_0787  (lysosome)

2030. (arm) (arm_HMR_0790)
   H2O + sulfatide => pmet_HMR_0790  (lysosome)

2031. (arm) (arm_HMR_0797)
   H2O + SM pool => pmet_HMR_0797  (lysosome)

2032. (arm) (arm_HMR_0804)
   globotriaosylceramide + H2O => pmet_HMR_0804  (lysosome)

2033. (arm) (arm_HMR_0808)
   globoside + H2O => pmet_HMR_0808  (lysosome)

2034. (arm) (arm_HMR_0826)
   GM3 + H2O => pmet_HMR_0826  (lysosome)

2035. (arm) (arm_HMR_0836)
   GM2A-GM2 + H2O => pmet_HMR_0836  (lysosome)

2036. (arm) (arm_HMR_0924)
   D-galactosyl-N-acylsphingosine + UDP-galactose => pmet_HMR_0924  (cytosol)

2037. (arm) (arm_HMR_0925)
   D-galactosyl-N-acylsphingosine + UDP-galactose => pmet_HMR_0925  (Golgi apparatus)

2038. (arm) (arm_HMR_0926)
   glucosylceramide pool + UDP-galactose => pmet_HMR_0926  (cytosol)

2039. (arm) (arm_HMR_7185)
   PI pool + UDP-N-acetylglucosamine => pmet_HMR_7185  (endoplasmic reticulum)

2040. (arm) (arm_HMR_8383)
   dolichyl-phosphate-D-mannose + glucosaminyl-acylphosphatidylinositol => pmet_HMR_8383  (endoplasmic reticulum)

2041. (arm) (arm_HMR_8393)
   m3gacpail heparan sulfate + PE-LD pool => pmet_HMR_8393  (endoplasmic reticulum)

2042. (arm) (arm_HMR_8395)
   em3gacpail heparan sulfate + PE-LD pool => pmet_HMR_8395  (endoplasmic reticulum)

2043. (arm) (arm_HMR_8396)
   m2emgacpail heparan sulfate + PE-LD pool => pmet_HMR_8396  (endoplasmic reticulum)

2044. (arm) (arm_HMR_8398)
   em2emgacpail heparan sulfate + PE-LD pool => pmet_HMR_8398  (endoplasmic reticulum)

2045. (arm) (arm_HMR_8401)
   m3emgacpail heparan sulfate + PE-LD pool => pmet_HMR_8401  (endoplasmic reticulum)

2046. (arm) (arm_HMR_8402)
   em2emgacpail heparan sulfate + glycophosphatidylinositol-(GPI)-anchored-protein-precursor => pmet_HMR_8402  (endoplasmic reticulum)

2047. (arm) (arm_HMR_8404)
   glycophosphatidylinositol-(GPI)-anchored-protein-precursor + gpi heparan sulfate => pmet_HMR_8404  (endoplasmic reticulum)

2048. (arm) (arm_HMR_8406)
   glycophosphatidylinositol-(GPI)-anchored-protein-precursor + m3gacpail heparan sulfate => pmet_HMR_8406  (endoplasmic reticulum)

2049. (arm) (arm_HMR_8407)
   glycophosphatidylinositol-(GPI)-anchored-protein-precursor + mem2emgacpail heparan sulfate => pmet_HMR_8407  (endoplasmic reticulum)

2050. (arm) (arm_HMR_1985)
   17alpha-hydroxyprogesterone + H+ + NADPH + O2 => pmet_HMR_1985  (cytosol)

2051. (arm) (arm_HMR_1312)
   prostaglandin H2 => pmet_HMR_1312  (cytosol)

2052. (arm) (arm_HMR_1321)
   H2O + prostaglandin A2 => pmet_HMR_1321  (cytosol)

2053. (arm) (arm_HMR_1327)
   NADP+ + prostaglandin F2alpha => pmet_HMR_1327  (cytosol)

2054. (arm) (arm_HMR_1367)
   GSH + prostaglandin J2 => pmet_HMR_1367  (cytosol)

2055. (arm) (arm_HMR_1370)
   GSH + prostaglandin A2 => pmet_HMR_1370  (cytosol)

2056. (arm) (arm_HMR_1379)
   delta-12-prostaglandin J2 + GSH => pmet_HMR_1379  (cytosol)

2057. (arm) (arm_HMR_1384)
   9-deoxy-delta12-PGD2 + GSH => pmet_HMR_1384  (cytosol)

2058. (arm) (arm_HMR_1394)
   prostaglandin E1 => pmet_HMR_1394  (cytosol)

2059. (arm) (arm_HMR_1395)
   H2O + prostaglandin A1 => pmet_HMR_1395  (cytosol)

2060. (arm) (arm_HMR_1398)
   GSH + prostaglandin A1 => pmet_HMR_1398  (cytosol)

2061. (arm) (arm_HMR_0703)
   2 H+ + 2 NADPH + palmitoyl-CoA => pmet_HMR_0703  (peroxisome)

2062. (arm) (arm_HMR_7598)
   2-acyl-1-alkyl-sn-glycero-3-phosphate + H2O => pmet_HMR_7598  (cytosol)

2063. (arm) (arm_HMR_7600)
   1-alkyl-2-acylglycerol + CDP-choline => pmet_HMR_7600  (cytosol)

2064. (arm) (arm_HMR_7602)
   1-(1-alkenyl)-sn-glycero-3-phosphoethanolamine + acyl-CoA-LD-TG2 pool => pmet_HMR_7602  (cytosol)

2065. (arm) (arm_HMR_7604)
   1-alkenyl-2-acylglycerol + CDP-ethanolamine => pmet_HMR_7604  (cytosol)

2066. (arm) (arm_HMR_7614)
   1-organyl-2-lyso-sn-glycero-3-phosphocholine + acyl-CoA-LD-TG2 pool => pmet_HMR_7614  (cytosol)

2067. (arm) (arm_HMR_0025)
   activation-ppara => pmet_HMR_0025  (nucleus)

2068. (arm) (arm_HMR_0030)
   activation-ppara => pmet_HMR_0030  (cytosol)

2069. (arm) (arm_HMR_7206)
   3-beta-D-glucuronosyl-3-beta-D-galactosyl-4-beta-D-galactosyl-O-beta-D-xylosylprotein + UDP-N-acetyl-D-galactosamine => pmet_HMR_7206  (Golgi apparatus)

2070. (arm) (arm_HMR_7207)
   3-beta-D-glucuronosyl-3-beta-D-galactosyl-4-beta-D-galactosyl-O-beta-D-xylosylprotein + UDP-N-acetylglucosamine => pmet_HMR_7207  (Golgi apparatus)

2071. (arm) (arm_HMR_7208)
   heparan sulfate, precursor 1 + UDP-glucuronate => pmet_HMR_7208  (Golgi apparatus)

2072. (arm) (arm_HMR_7209)
   heparan sulfate, precursor 2 + UDP-N-acetylglucosamine => pmet_HMR_7209  (Golgi apparatus)

2073. (arm) (arm_HMR_7210)
   heparan sulfate, precursor 3 + UDP-glucuronate => pmet_HMR_7210  (Golgi apparatus)

2074. (arm) (arm_HMR_7211)
   heparan sulfate, precursor 4 + UDP-N-acetylglucosamine => pmet_HMR_7211  (Golgi apparatus)

2075. (arm) (arm_HMR_7212)
   heparan sulfate, precursor 5 + UDP-glucuronate => pmet_HMR_7212  (Golgi apparatus)

2076. (arm) (arm_HMR_7213)
   heparan sulfate, precursor 6 + UDP-N-acetylglucosamine => pmet_HMR_7213  (Golgi apparatus)

2077. (arm) (arm_HMR_7214)
   heparan sulfate, precursor 7 + UDP-glucuronate => pmet_HMR_7214  (Golgi apparatus)

2078. (arm) (arm_HMR_7215)
   heparan sulfate, precursor 8 + UDP-N-acetylglucosamine => pmet_HMR_7215  (Golgi apparatus)

2079. (arm) (arm_HMR_7216)
   4 H2O + heparan sulfate, precursor 9 + 4 PAPS => pmet_HMR_7216  (Golgi apparatus)

2080. (arm) (arm_HMR_7491)
   chondroitin sulfate precursor (GalNAc-GlcA-(Gal)2-Xyl-L-Ser (protein)) + 2 PAPS => pmet_HMR_7491  (Golgi apparatus)

2081. (arm) (arm_HMR_7493)
   chondroitin sulfate E (GalNAc4,6diS-GlcA), precursor 2 + UDP-glucuronate => pmet_HMR_7493  (Golgi apparatus)

2082. (arm) (arm_HMR_7494)
   chondroitin sulfate E (GalNAc4,6diS-GlcA), precursor 3 + UDP-N-acetylglucosamine => pmet_HMR_7494  (Golgi apparatus)

2083. (arm) (arm_HMR_7495)
   chondroitin sulfate A (GalNAc4S-GlcA), B (IdoA2S-GalNAc4S), and E (GalNAc4,6diS-GlcA), precursor 1 + UDP-glucuronate => pmet_HMR_7495  (Golgi apparatus)

2084. (arm) (arm_HMR_7496)
   chondroitin sulfate A (GalNAc4S-GlcA) and B (IdoA2S-GalNAc4S), precursor 2 + UDP-N-acetylglucosamine => pmet_HMR_7496  (Golgi apparatus)

2085. (arm) (arm_HMR_7498)
   chondroitin sulfate A (GalNAc4S-GlcA) and B (IdoA2S-GalNAc4S), precursor 3 + PAPS => pmet_HMR_7498  (Golgi apparatus)

2086. (arm) (arm_HMR_7509)
   chondroitin sulfate B (IdoA2S-GalNAc4S), precursor 4 + PAPS => pmet_HMR_7509  (Golgi apparatus)

2087. (arm) (arm_HMR_7519)
   chondroitin sulfate precursor (GalNAc-GlcA-(Gal)2-Xyl-L-Ser (protein)) + 2 PAPS => pmet_HMR_7519  (Golgi apparatus)

2088. (arm) (arm_HMR_7520)
   chondroitin sulfate C (GalNAc6S-GlcA) and D (GlcNAc6S-GlcA2S), precursor 1 + UDP-glucuronate => pmet_HMR_7520  (Golgi apparatus)

2089. (arm) (arm_HMR_7521)
   chondroitin sulfate C (GalNAc6S-GlcA), precursor 2 + UDP-N-acetylglucosamine => pmet_HMR_7521  (Golgi apparatus)

2090. (arm) (arm_HMR_7522)
   chondroitin sulfate C (GalNAc6S-GlcA), precursor 3 + PAPS => pmet_HMR_7522  (Golgi apparatus)

2091. (arm) (arm_HMR_7535)
   chondroitin sulfate D (GlcNAc6S-GlcA2S) precursor 2 + UDP-glucuronate => pmet_HMR_7535  (Golgi apparatus)

2092. (arm) (arm_HMR_7536)
   chondroitin sulfate D (GlcNAc6S-GlcA2S), precursor 3 + UDP-N-acetylglucosamine => pmet_HMR_7536  (Golgi apparatus)

2093. (arm) (arm_HMR_7537)
   chondroitin sulfate D (GlcNAc6S-GlcA2S), precursor 4 + PAPS => pmet_HMR_7537  (Golgi apparatus)

2094. (arm) (arm_HMR_7551)
   chondroitin sulfate E (GalNAc4,6diS-GlcA), precursor 4 + PAPS => pmet_HMR_7551  (Golgi apparatus)

2095. (arm) (arm_HMR_7552)
   chondroitin sulfate E (GalNAc4,6diS-GlcA), precursor 4 + PAPS => pmet_HMR_7552  (Golgi apparatus)

2096. (arm) (arm_HMR_7503)
   chondroitin sulfate A (GalNAc4S-GlcA), free chain + 2 H2O => pmet_HMR_7503  (lysosome)

2097. (arm) (arm_HMR_7504)
   chondroitin sulfate A (GalNAc4S-GlcA), degradation product 1 + H2O => pmet_HMR_7504  (lysosome)

2098. (arm) (arm_HMR_7507)
   chondroitin sulfate A (GalNAc4S-GlcA), degradation product 4 + H2O => pmet_HMR_7507  (lysosome)

2099. (arm) (arm_HMR_7515)
   chondroitin sulfate B - dermatan sulfate (IdoA2S-GalNAc4S), free chain + 2 H2O => pmet_HMR_7515  (lysosome)

2100. (arm) (arm_HMR_7516)
   chondroitin sulfate B - dermatan sulfate (IdoA2S-GalNAc4S), degradation product 1 + H2O => pmet_HMR_7516  (lysosome)

2101. (arm) (arm_HMR_7526)
   chondroitin sulfate C (GalNAc6S-GlcA), free chain + H2O => pmet_HMR_7526  (lysosome)

2102. (arm) (arm_HMR_7527)
   chondroitin sulfate C (GalNAc6S-GlcA), free chain + 2 H2O => pmet_HMR_7527  (lysosome)

2103. (arm) (arm_HMR_7528)
   chondroitin sulfate C (GalNAc6S-GlcA), degradation product 1 + H2O => pmet_HMR_7528  (lysosome)

2104. (arm) (arm_HMR_7530)
   chondroitin sulfate C (GalNAc6S-GlcA), degradation product 3 + H2O => pmet_HMR_7530  (lysosome)

2105. (arm) (arm_HMR_7531)
   chondroitin sulfate C (GalNAc6S-GlcA), degradation product 3 + 2 H2O => pmet_HMR_7531  (lysosome)

2106. (arm) (arm_HMR_7532)
   chondroitin sulfate C (GalNAc6S-GlcA), degradation product 4 + H2O => pmet_HMR_7532  (lysosome)

2107. (arm) (arm_HMR_7542)
   chondroitin sulfate D (GlcNAc6S-GlcA2S), free chain + H2O => pmet_HMR_7542  (lysosome)

2108. (arm) (arm_HMR_7543)
   chondroitin sulfate D (GlcNAc6S-GlcA2S), free chain + 2 H2O => pmet_HMR_7543  (lysosome)

2109. (arm) (arm_HMR_7544)
   chondroitin sulfate D (GlcNAc6S-GlcA2S), degradation product 1 + H2O => pmet_HMR_7544  (lysosome)

2110. (arm) (arm_HMR_7547)
   chondroitin sulfate D (GlcNAc6S-GlcA2S), degradation product 4 + H2O => pmet_HMR_7547  (lysosome)

2111. (arm) (arm_HMR_7548)
   chondroitin sulfate D (GlcNAc6S-GlcA2S), degradation product 4 + 2 H2O => pmet_HMR_7548  (lysosome)

2112. (arm) (arm_HMR_7549)
   chondroitin sulfate D (GlcNAc6S-GlcA2S), degradation product 5 + H2O => pmet_HMR_7549  (lysosome)

2113. (arm) (arm_HMR_7559)
   chondroitin sulfate E (GalNAc4,6diS-GlcA), free chain + 3 H2O => pmet_HMR_7559  (lysosome)

2114. (arm) (arm_HMR_7560)
   chondroitin sulfate E (GalNAc4,6diS-GlcA), degradation product 1 + H2O => pmet_HMR_7560  (lysosome)

2115. (arm) (arm_HMR_7561)
   chondroitin sulfate E (GalNAc4,6diS-GlcA), degradation product 2 + H2O => pmet_HMR_7561  (lysosome)

2116. (arm) (arm_HMR_7563)
   chondroitin sulfate E (GalNAc4,6diS-GlcA), degradation product 4 + 3 H2O => pmet_HMR_7563  (lysosome)

2117. (arm) (arm_HMR_7565)
   chondroitin sulfate E (GalNAc4,6diS-GlcA), degradation product 5 + H2O => pmet_HMR_7565  (lysosome)

2118. (arm) (arm_HMR_7566)
   chondroitin sulfate E (GalNAc4,6diS-GlcA), degradation product 6 + H2O => pmet_HMR_7566  (lysosome)

2119. (arm) (arm_HMR_7225)
   H2O + heparan sulfate proteoglycan => pmet_HMR_7225  (lysosome)

2120. (arm) (arm_HMR_7572)
   H2O + hyaluronan degradation product 1 => pmet_HMR_7572  (lysosome)

2121. (arm) (arm_HMR_7335)
   CMP-N-acetylneuraminate + l2fn2m2masn => pmet_HMR_7335  (Golgi apparatus)

2122. (arm) (arm_HMR_7336)
   keratan sulfate I biosynthesis, precursor 1 + UDP-N-acetylglucosamine => pmet_HMR_7336  (Golgi apparatus)

2123. (arm) (arm_HMR_7337)
   keratan sulfate I biosynthesis, precursor 2 + UDP-galactose => pmet_HMR_7337  (Golgi apparatus)

2124. (arm) (arm_HMR_7338)
   keratan sulfate I biosynthesis, precursor 3 + UDP-N-acetylglucosamine => pmet_HMR_7338  (Golgi apparatus)

2125. (arm) (arm_HMR_7339)
   keratan sulfate I biosynthesis, precursor 4 + PAPS => pmet_HMR_7339  (Golgi apparatus)

2126. (arm) (arm_HMR_7340)
   keratan sulfate I biosynthesis, precursor 5 + UDP-galactose => pmet_HMR_7340  (Golgi apparatus)

2127. (arm) (arm_HMR_7341)
   keratan sulfate I biosynthesis, precursor 6 + UDP-N-acetylglucosamine => pmet_HMR_7341  (Golgi apparatus)

2128. (arm) (arm_HMR_7342)
   keratan sulfate I biosynthesis, precursor 7 + PAPS => pmet_HMR_7342  (Golgi apparatus)

2129. (arm) (arm_HMR_7343)
   keratan sulfate I biosynthesis, precursor 8 + UDP-galactose => pmet_HMR_7343  (Golgi apparatus)

2130. (arm) (arm_HMR_7344)
   keratan sulfate I biosynthesis, precursor 9 + UDP-N-acetylglucosamine => pmet_HMR_7344  (Golgi apparatus)

2131. (arm) (arm_HMR_7345)
   keratan sulfate I biosynthesis, precursor 10 + PAPS => pmet_HMR_7345  (Golgi apparatus)

2132. (arm) (arm_HMR_7346)
   keratan sulfate I biosynthesis, precursor 11 + UDP-galactose => pmet_HMR_7346  (Golgi apparatus)

2133. (arm) (arm_HMR_7347)
   keratan sulfate I biosynthesis, precursor 12 + UDP-N-acetylglucosamine => pmet_HMR_7347  (Golgi apparatus)

2134. (arm) (arm_HMR_7348)
   keratan sulfate I biosynthesis, precursor 13 + PAPS => pmet_HMR_7348  (Golgi apparatus)

2135. (arm) (arm_HMR_7349)
   keratan sulfate I biosynthesis, precursor 14 + UDP-galactose => pmet_HMR_7349  (Golgi apparatus)

2136. (arm) (arm_HMR_7350)
   keratan sulfate I biosynthesis, precursor 15 + UDP-N-acetylglucosamine => pmet_HMR_7350  (Golgi apparatus)

2137. (arm) (arm_HMR_7351)
   keratan sulfate I biosynthesis, precursor 16 + PAPS => pmet_HMR_7351  (Golgi apparatus)

2138. (arm) (arm_HMR_7352)
   keratan sulfate I biosynthesis, precursor 17 + UDP-galactose => pmet_HMR_7352  (Golgi apparatus)

2139. (arm) (arm_HMR_7353)
   keratan sulfate I biosynthesis, precursor 18 + UDP-N-acetylglucosamine => pmet_HMR_7353  (Golgi apparatus)

2140. (arm) (arm_HMR_7354)
   keratan sulfate I biosynthesis, precursor 19 + PAPS => pmet_HMR_7354  (Golgi apparatus)

2141. (arm) (arm_HMR_7355)
   keratan sulfate I biosynthesis, precursor 20 + UDP-galactose => pmet_HMR_7355  (Golgi apparatus)

2142. (arm) (arm_HMR_7356)
   keratan sulfate I biosynthesis, precursor 21 + UDP-N-acetylglucosamine => pmet_HMR_7356  (Golgi apparatus)

2143. (arm) (arm_HMR_7357)
   keratan sulfate I biosynthesis, precursor 22 + PAPS => pmet_HMR_7357  (Golgi apparatus)

2144. (arm) (arm_HMR_7358)
   keratan sulfate I biosynthesis, precursor 23 + UDP-galactose => pmet_HMR_7358  (Golgi apparatus)

2145. (arm) (arm_HMR_7359)
   keratan sulfate I biosynthesis, precursor 24 + UDP-N-acetylglucosamine => pmet_HMR_7359  (Golgi apparatus)

2146. (arm) (arm_HMR_7360)
   keratan sulfate I biosynthesis, precursor 25 + PAPS => pmet_HMR_7360  (Golgi apparatus)

2147. (arm) (arm_HMR_7361)
   keratan sulfate I biosynthesis, precursor 26 + UDP-galactose => pmet_HMR_7361  (Golgi apparatus)

2148. (arm) (arm_HMR_7362)
   keratan sulfate I biosynthesis, precursor 27 + UDP-N-acetylglucosamine => pmet_HMR_7362  (Golgi apparatus)

2149. (arm) (arm_HMR_7363)
   keratan sulfate I biosynthesis, precursor 28 + PAPS => pmet_HMR_7363  (Golgi apparatus)

2150. (arm) (arm_HMR_7364)
   keratan sulfate I biosynthesis, precursor 29 + UDP-galactose => pmet_HMR_7364  (Golgi apparatus)

2151. (arm) (arm_HMR_7365)
   keratan sulfate I biosynthesis, precursor 30 + UDP-N-acetylglucosamine => pmet_HMR_7365  (Golgi apparatus)

2152. (arm) (arm_HMR_7366)
   keratan sulfate I biosynthesis, precursor 31 + PAPS => pmet_HMR_7366  (Golgi apparatus)

2153. (arm) (arm_HMR_7367)
   keratan sulfate I biosynthesis, precursor 32 + UDP-galactose => pmet_HMR_7367  (Golgi apparatus)

2154. (arm) (arm_HMR_7368)
   keratan sulfate I biosynthesis, precursor 33 + UDP-N-acetylglucosamine => pmet_HMR_7368  (Golgi apparatus)

2155. (arm) (arm_HMR_7369)
   keratan sulfate I biosynthesis, precursor 34 + PAPS => pmet_HMR_7369  (Golgi apparatus)

2156. (arm) (arm_HMR_7370)
   keratan sulfate I biosynthesis, precursor 35 + UDP-galactose => pmet_HMR_7370  (Golgi apparatus)

2157. (arm) (arm_HMR_7371)
   keratan sulfate I biosynthesis, precursor 36 + PAPS => pmet_HMR_7371  (Golgi apparatus)

2158. (arm) (arm_HMR_7442)
   CMP-N-acetylneuraminate + core 2 => pmet_HMR_7442  (Golgi apparatus)

2159. (arm) (arm_HMR_7443)
   keratan sulfate II biosynthesis, precursor 1 + UDP-galactose => pmet_HMR_7443  (Golgi apparatus)

2160. (arm) (arm_HMR_7444)
   keratan sulfate II biosynthesis, precursor 2 + UDP-N-acetylglucosamine => pmet_HMR_7444  (Golgi apparatus)

2161. (arm) (arm_HMR_7445)
   keratan sulfate II biosynthesis, precursor 3 + UDP-galactose => pmet_HMR_7445  (Golgi apparatus)

2162. (arm) (arm_HMR_7446)
   keratan sulfate II biosynthesis, precursor 4 + UDP-N-acetylglucosamine => pmet_HMR_7446  (Golgi apparatus)

2163. (arm) (arm_HMR_7447)
   keratan sulfate II biosynthesis, precursor 5 + PAPS => pmet_HMR_7447  (Golgi apparatus)

2164. (arm) (arm_HMR_7448)
   keratan sulfate II biosynthesis, precursor 6 + UDP-galactose => pmet_HMR_7448  (Golgi apparatus)

2165. (arm) (arm_HMR_7449)
   keratan sulfate II biosynthesis, precursor 7 + UDP-N-acetylglucosamine => pmet_HMR_7449  (Golgi apparatus)

2166. (arm) (arm_HMR_7450)
   keratan sulfate II biosynthesis, precursor 8 + PAPS => pmet_HMR_7450  (Golgi apparatus)

2167. (arm) (arm_HMR_7451)
   keratan sulfate II biosynthesis, precursor 9 + UDP-galactose => pmet_HMR_7451  (Golgi apparatus)

2168. (arm) (arm_HMR_7452)
   keratan sulfate II biosynthesis, precursor 10 + PAPS => pmet_HMR_7452  (Golgi apparatus)

2169. (arm) (arm_HMR_7471)
   core 4 + 2 UDP-galactose => pmet_HMR_7471  (Golgi apparatus)

2170. (arm) (arm_HMR_7472)
   CMP-N-acetylneuraminate + keratan sulfate II (core 4-linked), biosynthesis, precursor 1 => pmet_HMR_7472  (Golgi apparatus)

2171. (arm) (arm_HMR_7473)
   keratan sulfate II (core 4-linked), biosynthesis, precursor 2 + UDP-N-acetylglucosamine => pmet_HMR_7473  (Golgi apparatus)

2172. (arm) (arm_HMR_7474)
   keratan sulfate II (core 4-linked), biosynthesis, precursor 3 + UDP-galactose => pmet_HMR_7474  (Golgi apparatus)

2173. (arm) (arm_HMR_7475)
   keratan sulfate II (core 4-linked), biosynthesis, precursor 4 + UDP-N-acetylglucosamine => pmet_HMR_7475  (Golgi apparatus)

2174. (arm) (arm_HMR_7476)
   keratan sulfate II (core 4-linked), biosynthesis, precursor 5 + PAPS => pmet_HMR_7476  (Golgi apparatus)